Phosphatidylcholine Biosynthesis PC(20:0/22:2(13Z,16Z)) (SMP0070274, PW071290)

Organism: Mus musculus
Category: Metabolic
Propagated by homology from PW015456

Steps
1. Ethanolamine + Adenosine triphosphate => Adenosine diphosphate + Hydrogen Ion + O-Phosphoethanolamine; catalyst: Choline kinase alpha (Chka); EC 2.7.1.82
2. Cytidine triphosphate + O-Phosphoethanolamine => CDP-Ethanolamine + Pyrophosphate; catalyst: Ethanolamine-phosphate cytidylyltransferase (Pcyt2); EC 2.7.7.14
3. CDP-Ethanolamine + DG(20:0/22:2(13Z,16Z)/0:0) => Cytidine monophosphate + PE(20:0/22:2(13Z,16Z)); catalyst: Choline/ethanolaminephosphotransferase 1 (Cept1)
4. Transport: PE(20:0/22:2(13Z,16Z)) [Endoplasmic Reticulum Membrane] => PE(20:0/22:2(13Z,16Z)) [Mitochondrial membrane]
5. Transport: PE(20:0/22:2(13Z,16Z)) [Mitochondrial Inner Membrane] => PE(20:0/22:2(13Z,16Z)) [Mitochondrial membrane]
6. PE(20:0/22:2(13Z,16Z)) + S-Adenosylmethionine => S-Adenosylhomocysteine + PE-NMe(20:0/22:2(13Z,16Z)); catalyst: Phosphatidylethanolamine N-methyltransferase (Pemt)
7. PE-NMe(20:0/22:2(13Z,16Z)) + S-Adenosylmethionine => S-Adenosylhomocysteine + PE-NMe2(20:0/22:2(13Z,16Z)); catalyst: Phosphatidylethanolamine N-methyltransferase (Pemt); EC 2.1.1.71
8. PE-NMe2(20:0/22:2(13Z,16Z)) + S-Adenosylmethionine => S-Adenosylhomocysteine + PC(20:0/22:2(13Z,16Z)); catalyst: Phosphatidylethanolamine N-methyltransferase (Pemt); EC 2.1.1.71
9. Transport: PC(20:0/22:2(13Z,16Z)) [Endoplasmic Reticulum Membrane] => PC(20:0/22:2(13Z,16Z)) [Mitochondrial membrane]
10. Choline + Adenosine triphosphate => Adenosine diphosphate + Phosphorylcholine; catalyst: Choline kinase alpha (Chka)
11. Cytidine triphosphate + Phosphorylcholine => CDP-Choline + Pyrophosphate; catalyst: Choline-phosphate cytidylyltransferase A (Pcyt1a); EC 2.7.7.15
12. DG(20:0/22:2(13Z,16Z)/0:0) + CDP-Choline => Cytidine monophosphate + Hydrogen Ion + PC(20:0/22:2(13Z,16Z)); catalyst: Choline/ethanolaminephosphotransferase 1 (Cept1)
13. PS(20:0/22:2(13Z,16Z)) => PE(20:0/22:2(13Z,16Z)) + Carbon dioxide; catalyst: Phosphatidylserine decarboxylase proenzyme, mitochondrial (Pisd)

Proteins
Choline-phosphate cytidylyltransferase A (Pcyt1a, P49586); Ethanolamine-phosphate cytidylyltransferase (Pcyt2, Q922E4); Choline kinase alpha (Chka, O54804); Choline/ethanolaminephosphotransferase 1 (Cept1, Q8BGS7); Phosphatidylethanolamine N-methyltransferase (Pemt, Q61907); Phosphatidylserine decarboxylase proenzyme, mitochondrial (Pisd, Q8BSF4)

Metabolites
Adenosine diphosphate; Adenosine triphosphate; CDP-Choline; CDP-Ethanolamine; Carbon dioxide; Choline; Cytidine monophosphate; Cytidine triphosphate; DG(20:0/22:2(13Z,16Z)/0:0); Ethanolamine; Hydrogen Ion; O-Phosphoethanolamine; PC(20:0/22:2(13Z,16Z)); PE(20:0/22:2(13Z,16Z)); PE-NMe(20:0/22:2(13Z,16Z)); PE-NMe2(20:0/22:2(13Z,16Z)); PS(20:0/22:2(13Z,16Z)); Phosphorylcholine; Pyrophosphate; S-Adenosylhomocysteine; S-Adenosylmethionine

Description
Phosphatidylcholines (PC) are a class of phospholipids that incorporate a phosphocholine headgroup into a diacylglycerol backbone. They are the most abundant phospholipid in eukaryotic cell membranes and has both structural and signalling roles. In eukaryotes, there exist two phosphatidylcholine biosynthesis pathways: the Kennedy pathway and the methylation pathway. The Kennedy pathway begins with the direct phosphorylation of free choline into phosphocholine followed by conversion into CDP-choline and subsequently phosphatidylcholine. It is the major synthesis route in animals. The methylation pathway involves the 3 successive methylations of phosphatidylethanolamine to form phosphatidylcholine. The first reaction of the Kennedy pathway involves the cytosol-localized enzyme choline/ethanolamine kinase catalyzing the conversion of choline into phosphocholine. Second, choline-phosphate cytidylyltransferase, localized to the endoplasmic reticulum membrane, catalyzes the conversion of phosphocholine to CDP-choline. Last, choline/ethanolaminephosphotransferase catalyzes phosphatidylcholine biosynthesis from CDP-choline. It requires either magnesium or manganese ions as cofactors. A parallel Kennedy pathway forms phosphatidylethanolamine from ethanolamine - the only difference being a different enzyme, ethanolamine-phosphate cytidylyltransferase, catalyzing the second step. Phosphatidylethanolamine is also synthesized from phosphatidylserine in the mitochondrial membrane by phosphatidylserine decarboxylase. Phosphatidylethanolamine funnels into the methylation pathway in which phosphatidylethanolamine N-methyltransferase (PEMT) then catalyzes three sequential N-methylation steps to convert phosphatidylethanolamine to phosphatidylcholine. PEMT uses S-adenosyl-L-methionine as a methyl donor.